M_xanthus_model_V5_4 (BondonMickael/M_xanthus-E_coli-Predation): Amino sugar and nucleotide sugar metabolism
Organism: an organism or community that the file does not name
10 reactions and 8 genes.
The model file names no subsystems; reactions are grouped by the subsystem or pathway that their identifiers have in BiGG, VMH, KEGG or MetaCyc, so a group may be only a fragment of its pathway.

1. chitobiose N-acetylglucosaminohydrolase [c] (rxn00016_c), EC 3.2.1.52
   Chitobiose + H2O → 2 N-Acetyl-D-glucosamine  (cytosol)
   Genes: MXAN_4587
   Rhea 30674; KEGG R00022; MetaNetX MNXR95628

2. Acetyl-CoA:D-glucosamine-1-phosphate N-acetyltransferase (rxn03638_c), EC 2.3.1.157
   Acetyl-CoA + D-Glucosamine1-phosphate → N-Acetyl-D-glucosamine1-phosphate + CoA + H+  (cytosol)
   Genes: MXAN_1385
   Rhea 13728; KEGG R05332; MetaNetX MNXR138455, MNXR109490

3. UTP:N-acetyl-alpha-D-glucosamine-1-phosphate uridylyltransferase (rxn00293_c), EC 2.7.7.23
   N-Acetyl-D-glucosamine1-phosphate + H+ + UTP → PPi + UDP-N-acetylglucosamine  (cytosol)
   Genes: MXAN_1385
   Rhea 13510, 13512; KEGG R00416; MetaNetX MNXR106519, MNXR138899

4. UDP-N-acetyl-D-glucosamine 2-epimerase (rxn00292_c), EC 5.1.3.14, 3.2.1.183
   H2O + UDP-N-acetylglucosamine → N-Acetyl-D-mannosamine + H+ + UDP  (cytosol)
   Genes: MXAN_1101
   Rhea 30686; KEGG R00414; MetaNetX MNXR105025

5. UDP-N-acetyl-D-glucosamine 2-epimerase (rxn00297_c), EC 5.1.3.14
   UDP-N-acetylglucosamine ⇌ UDP-N-acetyl-D-mannosamine  (cytosol)
   Genes: MXAN_1101
   Rhea 17216; KEGG R00420; MetaNetX MNXR141025, MNXR105024

6. Phosphoenolpyruvate:UDP-N-acetyl-D-glucosamine 1-carboxyvinyl-transferase [c] (rxn00461_c), EC 2.5.1.7
   Phosphoenolpyruvate + UDP-N-acetylglucosamine → Phosphate + UDP-N-acetylglucosamine enolpyruvate  (cytosol)
   Genes: MXAN_4909
   Rhea 18682, 18684; KEGG R00660; MetaNetX MNXR105032

7. UDP-N-acetylmuramate:NADP+ oxidoreductase (rxn02285_c), EC 1.1.1.158, 1.3.1.98
   H+ + NADPH + UDP-N-acetylglucosamine enolpyruvate → NADP + UDP-MurNAc  (cytosol)
   Genes: MXAN_5602 or MXAN_5602
   Rhea 12251, 12250; KEGG R03192; MetaNetX MNXR141983, MNXR105041

8. UDP-N-acetyl-D-glucosamine:NAD+ 6-oxidoreductase (rxn00298_c), EC 1.1.1.136
   H2O + 2 NAD + UDP-N-acetylglucosamine ⇌ UDP-N-acetyl-D-glucosaminouronate + 3 H+ + 2 NADH  (cytosol)
   Genes: MXAN_2689
   Rhea 13328, 13326; KEGG R00421; MetaNetX MNXR138973, MNXR106521

9. D-Glucosamine 1-phosphate 1,6-phosphomutase (rxn01485_c), EC 5.4.2.10
   D-Glucosamine1-phosphate ⇌ D-Glucosamine phosphate  (cytosol)
   Genes: MXAN_4352
   Rhea 23427; KEGG R02060; MetaNetX MNXR102526

10. D-glucosamine-6-phosphate aminohydrolase (ketol isomerizing) [c] (rxn00552_c), EC 3.5.99.6
   D-Glucosamine phosphate + H2O → D-fructose-6-phosphate + NH3  (cytosol)
   Genes: MXAN_6371
   KEGG R00765; MetaNetX MNXR138459

Genes: MXAN_1101, MXAN_6371, MXAN_5602, MXAN_4909, MXAN_4587, MXAN_2689, MXAN_1385, MXAN_4352